One subsystem of P2_E9 (Mvgnu/glyclact), a genome-scale metabolic model of an organism or community that the file does not name: 5 reactions and 2 genes.
The model file names no subsystems; reactions are grouped by the subsystem or pathway that their identifiers have in BiGG, VMH, KEGG or MetaCyc, so a group may be only a fragment of its pathway.

reaction | equation | compartment | EC | gene rule | PMID
Chorismate transport inout via proton symport | Chorismate [extracellular space] + H+ [extracellular space] → Chorismate [cytosol] + H+ [cytosol] | several | - | - | -
MALt3r | H+ [extracellular space] + L-Malate [cytosol] → H+ [cytosol] + L-Malate [extracellular space] | several | - | OECLPOMC_01484 | -
D sorbitol transport in via proton symport | H+ [extracellular space] + D-Sorbitol [extracellular space] → H+ [cytosol] + D-Sorbitol [cytosol] | several | - | - | -
XANt3 | Uracil [extracellular space] + Xanthine [extracellular space] → Uracil [cytosol] + Xanthine [cytosol] | several | - | - | -
Major Facilitator(MFS) TCDB:2.A.18.6.3 | L-Aspartate [extracellular space] + Sodium [extracellular space] → L-Aspartate [cytosol] + Sodium [cytosol] | several | - | OECLPOMC_01037 | -

Genes: OECLPOMC_01484, OECLPOMC_01037

Subsystem: Secondary transporters